ethylene biosynthesis V (engineered) in an organism or community that the file does not name
Subsystem of output_orthofinder_from_HS (PaulineGHG/aucomana), a genome-scale metabolic model of an organism or community that the file does not name. It holds 7 reactions and 8 genes.

reaction | equation | compartment | EC | gene rule | PMID
phosphopyruvate hydratase | 2-phospho-D-glycerate <-> H2O + phosphoenolpyruvate | cytosol | - | ECIAI1_2887 | -
phosphoenolpyruvate carboxylase | phosphoenolpyruvate + hydrogencarbonate -> phosphate + oxaloacetate | cytosol | - | ECIAI1_4164 | -
citrate (Si)-synthase | acetyl-CoA + H2O + oxaloacetate -> citrate + CoA + H+ | cytosol | - | ECIAI1_0694 | -
aconitate hydratase 1 | citrate <-> cis-aconitate + H2O | cytosol | - | (ECIAI1_1299) or (ECIAI1_0116) | -
cis-aconitate hydratase | cis-aconitate + H2O <-> D-threo-isocitrate | cytosol | - | (ECIAI1_1299) or (ECIAI1_0116) | -
isocitrate dehydrogenase, NADP-dependent | D-threo-isocitrate + NADP+ <-> 2-oxoglutarate + NADPH + CO2 | cytosol | - | ECIAI1_1174 | -
2,3-bisphosphoglycerate-dependent phosphoglycerate mutase | 2-phospho-D-glycerate <-> 3-phospho-D-glycerate | cytosol | - | (ECIAI1_3785) or (ECIAI1_0723) | -

Genes: ECIAI1_2887, ECIAI1_3785, ECIAI1_0723, ECIAI1_1299, ECIAI1_0116, ECIAI1_0694, ECIAI1_1174, ECIAI1_4164